Alternate Carbon Metabolism in an organism or community that the file does not name
Subsystem of SRR9221975.asm1 (Gibbons-Lab/2021_microbiome_course_data), a genome-scale metabolic model of an organism or community that the file does not name. It holds 114 reactions and 100 genes.
The model file names no subsystems; reactions are grouped by the subsystem or pathway that their identifiers have in BiGG, VMH, KEGG or MetaCyc, so a group may be only a fragment of its pathway.

reaction | equation | compartment | EC | gene rule | PMID
1,3-propanediol dehydrogenase | 3-Hydroxypropanal + H+ + NADPH <-> 1,3-Propanediol + NADP+ | cytosol | - | k79_5_198 | -
2-dehydro-3-deoxy-D-arabinonate Aldolase | 2-dehydro-3-deoxy-D-arabinonate <-> Glycolaldehyde + Pyruvate | cytosol | - | k79_17_38 | -
2-dehydro-D-gluconate reductase (NADH) | 2-Dehydro-D-gluconate + H+ + NADH -> D-Gluconate + NAD+ | cytosol | - | - | -
5-keto-D-gluconate 5-reductase | D-Gluconate + NAD+ <-> 5-Dehydro-D-gluconate + H+ + NADH | cytosol | - | k79_16_54 | -
Gluconokinase | ATP + D-Gluconate -> 6-Phospho-D-gluconate + ADP + H+ | cytosol | 2.7.1.12 | k79_5_98 | -
Alpha-amylase (periplasm) | 1,4-alpha-D-glucan -> Maltohexaose | periplasm | - | k79_119_10 or k79_129_102 | -
Arbutin 6-phosphate glucohydrolase | Arbutin 6-phosphate + H2O -> D-Glucose 6-phosphate + Hydroquinone | cytosol | 3.2.1.86 | k79_13_22 or k79_152_112 or k79_152_7 or k79_88_50 or (k79_152_7 and k79_88_50) | -
Phosphoglucomutase | D-Glucose 1-phosphate <-> D-Glucose 6-phosphate | cytosol | 5.4.2.2, 5.4.2.5, 5.4.2.8 | k79_129_66 or k79_132_3 or k79_71_19 or k79_71_26 or k79_88_11 | -
N-acetylmuramate 6-phosphate hydrolase | N-acetylmuramate 6-phosphate + H2O -> N-Acetyl-D-glucosamine 6-phosphate + D-Lactate | cytosol | 4.2.1.126 | - | -
N-acetylglucosamine-6-phosphate deacetylase | N-Acetyl-D-glucosamine 6-phosphate + H2O -> Acetate + D-Glucosamine 6-phosphate | cytosol | 3.5.1.25 | k79_132_86 or k79_135_22 | -
Glucosamine-6-phosphate deaminase | D-Glucosamine 6-phosphate + H2O -> D-Fructose 6-phosphate + Ammonium | cytosol | 3.5.99.6 | k79_132_87 or k79_17_42 | -
Allulose 6-phosphate epimerase | Allulose 6-phosphate <-> D-Fructose 6-phosphate | cytosol | 5.1.3.- | k79_92_94 | -
D-fructose 6-phosphate phosphatase | D-Fructose 6-phosphate + H2O -> D-Fructose + Phosphate | cytosol | - | k79_155_20 or k79_52_54 or k79_68_43 | -
Hexokinase (D-fructose:ATP) | ATP + D-Fructose -> ADP + D-Fructose 6-phosphate + H+ | cytosol | 2.7.1.1, 2.7.1.4 | k79_12_18 or k79_152_114 or k79_68_12 or k79_68_13 or k79_78_22 | -
Mannitol-1-phosphate 5-dehydrogenase | D-Mannitol 1-phosphate + NAD+ <-> D-Fructose 6-phosphate + H+ + NADH | cytosol | 1.1.1.17 | - | -
Mannose-6-phosphate isomerase | D-Mannose 6-phosphate <-> D-Fructose 6-phosphate | cytosol | 5.3.1.8 | k79_125_9 | -
Sorbitol-6-phosphate dehydrogenase | NAD+ + D-Sorbitol 6-phosphate <-> D-Fructose 6-phosphate + H+ + NADH | cytosol | 1.1.1.140 | k79_156_29 | -
N-acetylmannosamine 6-phosphate epimerase | N-Acetyl-D-mannosamine 6-phosphate <-> N-Acetyl-D-glucosamine 6-phosphate | cytosol | 5.1.3.9 | k79_17_48 | -
N-Acetylneuraminate lyase | N-Acetylneuraminate -> N-Acetyl-D-mannosamine + Pyruvate | cytosol | 4.1.3.3 | k79_17_38 | -
N-acetyl-D-mannosamine kinase | N-Acetyl-D-mannosamine + ATP -> N-Acetyl-D-mannosamine 6-phosphate + ADP + H+ | cytosol | 2.7.1.60 | k79_17_41 or k79_68_13 | -
Alcohol dehydrogenase (methanol) | Methanol + NAD+ <-> Formaldehyde + H+ + NADH | cytosol | 1.1.1.244 | k79_13_17 | -
Alcohol dehydrogenase (butanol) | Butanol + NAD+ <-> Butanal + H+ + NADH | cytosol | 1.1.1.- | k79_13_17 or k79_76_32 | -
Aldehyde dehydrogenase (butanal, NAD) | Butanal + H2O + NAD+ -> Butyrate (n-C4:0) + 2 H+ + NADH | cytosol | - | k79_92_38 | -
Acetyl-CoA:butyrate-CoA transferase | Acetyl-CoA + Butyrate (n-C4:0) -> Acetate + Butanoyl-CoA | cytosol | 2.8.3.8 | - | -
Aldehyde dehydrogenase (phenylacetaldehyde, NAD) | H2O + NAD+ + Phenylacetaldehyde <-> 2 H+ + NADH + Phenylacetic acid | cytosol | 1.2.1.39, 1.2.1.5 | k79_92_38 | -
Aldehyde dehydrogenase (propanal, NADP) | H2O + NADP+ + Propanal -> 2 H+ + NADPH + Propionate (n-C3:0) | cytosol | - | k79_5_198 | -
Propionate kinase | ADP + Propanoyl phosphate <-> ATP + Propionate (n-C3:0) | cytosol | 2.7.2.15 | k79_87_22 | -
Allose kinase | D-Allose + ATP -> ADP + D-Allose 6-phosphate + H+ | cytosol | 2.7.1.55 | k79_146_7 | -
Allose 6-phosphate isomerase | D-Allose 6-phosphate <-> Allulose 6-phosphate | cytosol | 5.3.1.6 | k79_156_66 | -
Allantoate amidohydrolase | Allantoate + 2 H2O + 2 H+ -> CO2 + 2 Ammonium + (-)-Ureidoglycolate | cytosol | 3.5.3.9 | - | -
Altronate hydrolase | D-Altronate -> 2-Dehydro-3-deoxy-D-gluconate + H2O | cytosol | 4.2.1.7 | k79_16_60 | -
2-dehydro-3-deoxygluconokinase | 2-Dehydro-3-deoxy-D-gluconate + ATP -> 2-Dehydro-3-deoxy-D-gluconate 6-phosphate + ADP + H+ | cytosol | 2.7.1.178, 2.7.1.45 | k79_16_55 | -
L-ascorbate 6-phosphate lactonase | L-ascorbate-6-phosphate + H2O -> 3-keto-L-gulonate-6-phosphate + H+ | cytosol | 3.1.1.- | - | -
3-keto-L-gulonate 6-phosphate decarboxylase | 3-keto-L-gulonate-6-phosphate + H+ -> CO2 + L-Xylulose 5-phosphate | cytosol | 4.1.1.85 | - | -
L-xylulose 5-phosphate 3-epimerase | L-Xylulose 5-phosphate -> L-Ribulose 5-phosphate | cytosol | 5.-.-.-, 5.1.3.22 | - | -
L-ribulose-phosphate 4-epimerase | L-Ribulose 5-phosphate <-> D-Xylulose 5-phosphate | cytosol | 5.1.3.4 | k79_92_94 | -
6-phospho-beta-glucosidase | 6-Phospho-beta-D-glucosyl-(1,4)-D-glucose + H2O -> D-Glucose 6-phosphate + D-Glucose | cytosol | - | k79_13_22 or k79_152_112 or k79_152_7 or k79_88_50 | -
3,5-cyclic-nucleotide phosphodiesterase | Cyclic diguanosine monophosphate + H2O -> 5-Phosphoguanylyl(3->5)guanosine + H+ | cytosol | - | k79_146_105 or k79_152_117 or k79_56_6 or k79_71_81 or k79_99_4 | -
Cytidine hydrolase | Cytidine + H2O -> Cytosine + D-Ribose | cytosol | 3.2.2.3, 3.2.2.8 | k79_132_20 | -
Ribokinase | ATP + D-Ribose -> ADP + H+ + Alpha-D-Ribose 5-phosphate | cytosol | 2.7.1.15 | k79_12_18 or k79_71_72 or k79_78_22 | -
Phosphopentomutase | Alpha-D-Ribose 1-phosphate <-> Alpha-D-Ribose 5-phosphate | cytosol | 5.4.2.2, 5.4.2.7 | k79_129_66 or k79_155_58 or k79_88_11 | -
Ribose 5-phosphate phosphatase | H2O + Alpha-D-Ribose 5-phosphate -> Phosphate + D-Ribose | cytosol | - | k79_155_20 or k79_52_54 or k79_68_43 | -
Diacetylchitobiose-6-phosphate hydrolase | Diacetylchitobiose-6-phosphate + H2O -> N-Acetyl-D-glucosamine 6-phosphate + N-Acetyl-D-glucosamine | cytosol | - | k79_88_50 | -
2,5-diketo-D-gluconate reductase | 2,5-diketo-D-gluconate + H+ + NADPH -> 2-Dehydro-L-gulonate + NADP+ | cytosol | - | k79_109_20 or k79_152_11 | -
2-Dehydro-L-gulonate reductase to gluconate (NADH) | 2-Dehydro-L-gulonate + H+ + NADH -> D-Gluconate + NAD+ | cytosol | - | - | -
Deoxyribokinase | ATP + Deoxyribose -> 2-Deoxy-D-ribose 5-phosphate + ADP + H+ | cytosol | 2.7.1.15 | k79_12_18 or k79_71_72 | -
Deoxyribose-phosphate aldolase | 2-Deoxy-D-ribose 5-phosphate -> Acetaldehyde + Glyceraldehyde 3-phosphate | cytosol | 4.1.2.4 | k79_92_161 | -
Aldehyde dehydrogenase (acetaldehyde, NAD) | Acetaldehyde + H2O + NAD+ -> Acetate + 2 H+ + NADH | cytosol | 1.2.1.3, 1.2.1.5 | k79_92_38 | -
Aldehyde dehydrogenase (acetaldehyde, NADP) | Acetaldehyde + H2O + NADP+ -> Acetate + 2 H+ + NADPH | cytosol | 1.2.1.-, 1.2.1.4, 1.2.1.5 | k79_16_15 or k79_5_198 or k79_92_38 | -
Glyceraldehyde-3-phosphate phosphatase | Glyceraldehyde 3-phosphate + H2O -> D-Glyceraldehyde + Phosphate | cytosol | - | k79_132_3 | -
Alcohol dehydrogenase (glycerol) | D-Glyceraldehyde + H+ + NADH <-> Glycerol + NAD+ | cytosol | 1.1.1.21, 1.1.1.72 | k79_115_14 or k79_13_17 or k79_5_198 or k79_76_32 | -
Glycerol dehydrogenase | Glycerol + NAD+ -> Dihydroxyacetone + H+ + NADH | cytosol | 1.1.1.6 | k79_63_46 | -
Dihydroxyacetone phosphotransferase | Dihydroxyacetone + Phosphoenolpyruvate -> Dihydroxyacetone phosphate + Pyruvate | cytosol | 2.7.1.121 | k79_87_8 or (k79_87_8 and k79_87_9) | -
Alkaline phosphatase | Dihydroxyacetone phosphate + H2O -> Dihydroxyacetone + Phosphate | cytosol | 3.1.3.1, 3.1.3.2 | k79_92_29 | -
Glycerol-3-phosphate dehydrogenase (NADP) | Glycerol 3-phosphate + NADP+ <-> Dihydroxyacetone phosphate + H+ + NADPH | cytosol | 1.1.1.94 | k79_92_126 | -
Tagatose-bisphosphate aldolase | D-Tagatose 1,6-biphosphate <-> Dihydroxyacetone phosphate + Glyceraldehyde 3-phosphate | cytosol | 4.1.2.40 | k79_5_13 | -
Glycerol kinase | ATP + Glycerol -> ADP + Glycerol 3-phosphate + H+ | cytosol | 2.7.1.30 | k79_33_14 | -
Glycerol-3-phosphatase | Glycerol 3-phosphate + H2O -> Glycerol + Phosphate | cytosol | 3.1.3.2, 3.1.3.21 | k79_119_13 or k79_155_20 or k79_68_43 | -
Phosphopentomutase 2 (deoxyribose) | 2-Deoxy-D-ribose 1-phosphate <-> 2-Deoxy-D-ribose 5-phosphate | cytosol | 5.4.2.7 | k79_155_58 | -
D-fructose 1-phosphate phosphatase | D-Fructose 1-phosphate + H2O -> D-Fructose + Phosphate | cytosol | - | k79_155_20 or k79_52_54 | -
Beta-fructofuranosidase | H2O + Sucrose 6-phosphate -> D-Fructose + D-Glucose 6-phosphate | cytosol | 3.2.1.26 | k79_78_23 or k79_88_39 | -
Fructose-1-phosphate kinase | ATP + D-Fructose 1-phosphate -> ADP + D-Fructose 1,6-bisphosphate + H+ | cytosol | 2.7.1.56 | k79_123_31 or k79_128_17 or k79_156_44 | -
Glycerol 2-phosphate phosphatase (periplasmic) | Glycerol 2-phosphate + H2O -> Glycerol + Phosphate | periplasm | 3.1.3.19 | k79_92_29 | -
Galactarate dehydratase | D-Galactarate -> 5-Dehydro-4-deoxy-D-glucarate + H2O | cytosol | 4.2.1.42 | k79_16_60 | -
5-dehydro-4-deoxyglucarate aldolase | 5-Dehydro-4-deoxy-D-glucarate -> 2-Hydroxy-3-oxopropanoate + Pyruvate | cytosol | 4.1.2.20 | - | -
Tartronate semialdehyde reductase | 2-Hydroxy-3-oxopropanoate + H+ + NADH <-> (R)-Glycerate + NAD+ | cytosol | 1.1.1.60 | k79_87_4 | -
A-galactosidase (melibiose) | H2O + Melibiose -> D-Galactose + D-Glucose | cytosol | 3.2.1.22 | k79_119_10 or k79_152_97 or k79_88_50 | -
Galactokinase | ATP + D-Galactose <-> ADP + Alpha-D-Galactose 1-phosphate + H+ | cytosol | 2.7.1.6 | k79_33_9 | -
Galactitol-1-phosphate dehydrogenase | Galactitol 1-phosphate + NAD+ <-> H+ + NADH + D-Tagatose 6-phosphate | cytosol | 1.1.1.251 | - | -
Phosphofructokinase | ATP + D-Tagatose 6-phosphate -> ADP + H+ + D-Tagatose 1,6-biphosphate | cytosol | 2.7.1.11, 2.7.1.144, 2.7.1.56 | k79_128_17 or k79_156_44 or k79_78_22 or k79_87_19 | -
Glucuronate isomerase (D-galacturonate) | D-Galacturonate <-> D-Tagaturonate | cytosol | 5.3.1.12 | k79_16_62 | -
Tagaturonate reductase | D-Altronate + NAD+ <-> H+ + NADH + D-Tagaturonate | cytosol | 1.1.1.58 | k79_16_61 | -
Hydroxypyruvate reductase (NADH) | H+ + Hydroxypyruvate + NADH -> (R)-Glycerate + NAD+ | cytosol | 1.1.1.26, 1.1.1.29, 1.1.1.81 | k79_109_10 or k79_152_79 | -
Acetyl-CoA:hexanoate-CoA transferase | Acetyl-CoA + Hexanoate (n-C6:0) -> Acetate + Hexanoyl-CoA (n-C6:0CoA) | cytosol | 2.8.3.8 | - | -
Myo-Inositol:oxygen oxidoreductase | Myo-Inositol + O2 <-> D-Glucuronate + H2O + H+ | cytosol | 1.13.99.1 | - | -
Glucuronate isomerase (D-glucuronate) | D-Glucuronate <-> D-Fructuronate | cytosol | 5.3.1.12 | k79_16_62 | -
B-galactosidase | H2O + Lactose -> D-Galactose + D-Glucose | cytosol | 3.2.1.108, 3.2.1.23 | k79_110_1 or k79_68_40 | -
B-galactosidase | H2O + Lactose -> D-Galactose + D-Glucose | periplasm | 3.2.1.108, 3.2.1.23 | k79_132_38 | -
Lactaldehyde dehydrogenase | H2O + L-Lactaldehyde + NAD+ -> 2 H+ + L-Lactate + NADH | cytosol | 1.2.1.22 | k79_92_38 | -
Lacaldehyde reductase (S-propane-1,2-diol forming) | H+ + L-Lactaldehyde + NADH <-> (S)-Propane-1,2-diol + NAD+ | cytosol | 1.1.1.77 | k79_13_17 or k79_92_38 | -
2-O-alpha-mannosyl-6-phosphate-D-glycerate hydrolase | H2O + 2(alpha-D-Mannosyl-6-phosphate)-D-glycerate -> (R)-Glycerate + D-Mannose 6-phosphate | cytosol | 3.2.1.170 | k79_68_8 | -
Mannose 6-phosphate phosphatase | H2O + D-Mannose 6-phosphate -> D-Mannose + Phosphate | cytosol | - | k79_132_3 or k79_155_20 or k79_52_54 or k79_68_43 | -
Hexokinase (D-mannose:ATP) | ATP + D-Mannose -> ADP + H+ + D-Mannose 6-phosphate | cytosol | 2.7.1.1, 2.7.1.7 | k79_146_3 or k79_152_114 | -
Phosphomannomutase | D-Mannose 1-phosphate <-> D-Mannose 6-phosphate | cytosol | 5.4.2.8 | k79_129_66 or k79_88_11 | -
3-Methylbutanoyl-CoA:(acceptor) 2,3-oxidoreductase | FAD + Isovaleryl-CoA <-> 3-Methylbut-2-enoyl-CoA + FADH2 | cytosol | 1.3.8.4, 1.3.8.7, 1.3.99.10 | - | -
2-methylcitrate dehydratase | 2-Methylcitrate -> Cis-2-Methylaconitate + H2O | cytosol | 4.2.1.79 | - | -
2-methylisocitrate dehydratase | Cis-2-Methylaconitate + H2O <-> Methylisocitrate | cytosol | 4.2.1.99 | k79_145_46 | -
Maltodextrin glucosidase (maltoheptaose) | H2O + Maltoheptaose -> D-Glucose + Maltohexaose | cytosol | 3.2.1.20 | k79_119_10 or k79_131_27 | -
Maltodextrin glucosidase (maltohexaose) | H2O + Maltohexaose -> D-Glucose + Maltopentaose | cytosol | 3.2.1.20 | k79_119_10 or k79_131_27 | -
Maltodextrin glucosidase (maltopentaose) | H2O + Maltopentaose -> D-Glucose + Maltotetraose | cytosol | 3.2.1.20, 3.2.1.74 | k79_119_10 or k79_131_27 | -
Maltodextrin glucosidase (maltotetraose) | H2O + Maltotetraose -> D-Glucose + Maltotriose | cytosol | - | k79_119_10 or k79_129_102 or k79_131_27 | -
Maltodextrin glucosidase (maltotriose) | H2O + Maltotriose -> D-Glucose + Maltose | cytosol | 3.2.1.20 | k79_119_10 or k79_129_102 or k79_131_27 | -
Maltose trehalose isomerase | Trehalose <-> Maltose | cytosol | 5.4.99.16 | k79_13_14 or k79_155_62 or k79_88_1 | -
Maltodextrin phosphorylase (maltopentaose) | Maltopentaose + Phosphate <-> D-Glucose 1-phosphate + Maltotetraose | cytosol | 2.4.1.1 | k79_33_42 | -
Maltodextrin phosphorylase (maltohexaose) | Maltohexaose + Phosphate <-> D-Glucose 1-phosphate + Maltopentaose | cytosol | 2.4.1.1 | k79_33_42 | -
Maltodextrin phosphorylase (maltoheptaose) | Maltoheptaose + Phosphate <-> D-Glucose 1-phosphate + Maltohexaose | cytosol | 2.4.1.1 | k79_33_42 | -
2-Oxobutanoate formate lyase | 2-Oxobutanoate + CoA -> Formate + Propanoyl-CoA | cytosol | 2.3.1.54 | k79_132_76 or k79_52_50 or k79_52_51 or (k79_52_50 and k79_52_51) | -
Phosphate acetyltransferase | Phosphate + Propanoyl-CoA -> CoA + Propanoyl phosphate | cytosol | 2.3.1.222, 2.3.1.8 | k79_52_63 or k79_99_19 | -
Phosphoglycolate phosphatase | 2-Phosphoglycolate + H2O -> Glycolate + Phosphate | cytosol | 3.1.3.18 | k79_132_3 or k79_71_19 or k79_88_40 | -
Propane-1,2-diol:NADP+ 1-oxidoreductase | H+ + D-Lactaldehyde + NADPH -> (R)-Propane-1,2-diol + NADP+ | cytosol | 1.1.1 | k79_109_20 or k79_152_11 | -
Ribose 5-phosphate phosphatase | H2O + Alpha-D-Ribose 5-phosphate -> Phosphate + D-Ribose | periplasm | - | k79_92_29 | -
Sucrose hydrolyzing enzyme | H2O + Sucrose -> D-Fructose + D-Glucose | cytosol | 2.4.1.10, 2.4.1.4, 2.4.1.9, 3.2.1.10, 3.2.1.20, 3.2.1.26, 3.2.1.48 | k79_12_16 or k79_131_27 or k79_132_2 or k79_155_62 or k79_88_39 | -
D Tagatose 1 phosphate kinase | ATP + D-Tagatose-1-phosphate -> ADP + 3 H+ + D-Tagatose 1,6-biphosphate | cytosol | - | k79_123_31 or k79_78_22 | -
L(+)-tartrate dehydratase | L-tartrate -> H2O + Oxaloacetate | cytosol | 4.2.1.32 | k79_99_17 | -
Trehalose-6-phosphate hydrolase | H2O + Alpha,alpha'-Trehalose 6-phosphate -> D-Glucose 6-phosphate + D-Glucose | cytosol | 3.2.1.122, 3.2.1.93 | k79_131_27 or k79_13_14 | -
Trehalose-phosphatase | H2O + Alpha,alpha'-Trehalose 6-phosphate -> Phosphate + Trehalose | cytosol | 3.1.3.12 | k79_87_22 | -
UDPglucose 4-epimerase | UDPglucose <-> UDPgalactose | cytosol | 5.1.3.2 | k79_33_11 or k79_5_170 | -
UDPglucose pyrophosphohydrolase | H2O + UDPglucose -> D-Glucose 1-phosphate + 2 H+ + UMP | periplasm | 3.6.1.45, 3.6.1.8, 3.6.1.9 | k79_155_91 | -
Uridine hydrolase | H2O + Uridine -> D-Ribose + Uracil | cytosol | 3.2.2.3 | k79_132_20 | -
Gamma-glutamyl-gamma aminobutyric acid dehydrogenase | Gamma-glutamyl-gamma-butyraldehyde + H2O + NADP+ <-> Gamma-glutamyl-gamma aminobutyric acid + 2 H+ + NADPH | cytosol | 1.2.1.- | - | -
Gamma-glutamyl-gamma-aminobutyric acid hydrolase | Gamma-glutamyl-gamma aminobutyric acid + H2O -> 4-Aminobutanoate + L-Glutamate | cytosol | 3.5.1.94 | - | -
Gamma glutamyl putrescine synthase | ATP + L-Glutamate + Putrescine -> ADP + Gamma-glutamyl-putrescine + H+ + Phosphate | cytosol | 6.3.1.11 | k79_99_25 | -
Gamma glutamyl putrescine oxidase | Gamma-glutamyl-putrescine + H2O + O2 -> Gamma-glutamyl-gamma-butyraldehyde + Hydrogen peroxide + Ammonium | cytosol | - | k79_16_24 | -
Glycine transaminase | L-Glutamate + Glyoxylate -> 2-Oxoglutarate + Glycine | cytosol | 2.6.1.4, 2.6.1.44 | k79_52_89 | -

Genes: k79_5_198, k79_17_38, k79_16_54, k79_119_10, k79_129_102, k79_13_22, k79_152_112, k79_152_7, k79_88_50, k79_132_86, k79_135_22, k79_13_17, k79_115_14, k79_76_32, k79_92_38, k79_16_15, k79_92_29, k79_146_7, k79_156_66, k79_92_94, k79_16_60, k79_17_48, k79_17_41, k79_68_13, k79_146_105, k79_152_117, k79_56_6, k79_71_81, k79_99_4, k79_132_20, k79_16_55, k79_87_8, k79_87_9, k79_109_20, k79_152_11, k79_12_18, k79_71_72, k79_92_161, k79_155_20, k79_52_54, k79_68_43, k79_78_23, k79_88_39, k79_123_31, k79_128_17, k79_156_44, k79_92_126, k79_119_13, k79_132_87, k79_17_42, k79_33_9, k79_152_97, k79_132_3, k79_16_24, k79_99_25, k79_63_46, k79_33_14, k79_52_89, k79_5_98, k79_16_62, k79_146_3, k79_152_114, k79_68_12, k79_78_22, k79_109_10, k79_152_79, k79_110_1, k79_68_40, k79_132_38, k79_125_9, k79_68_8, k79_145_46, k79_131_27, k79_33_42, k79_13_14, k79_155_62, k79_88_1, k79_132_76, k79_52_50, k79_52_51, k79_87_19, k79_71_19, k79_88_40, k79_129_66, k79_71_26, k79_88_11, k79_87_22, k79_155_58, k79_52_63, k79_99_19, k79_156_29, k79_12_16, k79_132_2, k79_16_61, k79_99_17, k79_5_13, k79_87_4, k79_33_11, k79_5_170, k79_155_91